Thiamine metabolism in an organism or community that the file does not name
Subsystem of Klebsiella_SEED_model (itsamit/GCM), a genome-scale metabolic model of an organism or community that the file does not name. It holds 8 reactions and 9 genes.
The model file names no subsystems; reactions are grouped by the subsystem or pathway that their identifiers have in BiGG, VMH, KEGG or MetaCyc, so a group may be only a fragment of its pathway.

1. Thiamin hydrolase, EC 3.5.99.2
   H2O + Thiamin → H+ + Toxopyrimidine + 4-Methyl-5--2-hydroxyethyl-thiazole  (cytosol_0)
   Genes: fig|6666666.1000593.peg.2432 or fig|6666666.1000593.peg.2502 or fig|6666666.1000593.peg.578

2. ATP:4-amino-5-hydroxymethyl-2-methylpyrimidine 5-phosphotransferase, EC 2.7.1.49
   ATP + Toxopyrimidine ⇌ ADP + H+ + 4-Amino-5-phosphomethyl-2-methylpyrimidine  (cytosol_0)
   Genes: fig|6666666.1000593.peg.4242

3. ATP:4-amino-2-methyl-5-phosphomethylpyrimidine phosphotransferase, EC 2.7.4.7
   ATP + H+ + 4-Amino-5-phosphomethyl-2-methylpyrimidine ⇌ ADP + 4-Amino-2-methyl-5-diphosphomethylpyrimidine  (cytosol_0)
   Genes: fig|6666666.1000593.peg.4242

4. 2 methyl 4 amino 5 hydroxymethylpyrimidine diphosphate 4 methyl 5 2 phosphoethyl thiazole 2 methyl 4 aminopyridine 5 methenyltransferase, EC 2.5.1.3
   4-Methyl-5--2-phosphoethyl-thiazole + 4-Amino-2-methyl-5-diphosphomethylpyrimidine ⇌ PPi + Thiamine  (cytosol_0)
   Genes: fig|6666666.1000593.peg.712

5. ATP:thiamin-phosphate phosphotransferase, EC 2.7.4.16
   ATP + H+ + Thiamine ⇌ ADP + TPP  (cytosol_0)
   Genes: fig|6666666.1000593.peg.2201

6. ATP:thiamine phosphotransferase, EC 2.7.1.89
   ATP + Thiamin ⇌ ADP + H+ + Thiamine  (cytosol_0)
   Genes: fig|6666666.1000593.peg.3254

7. ATP:4-methyl-5-(2-hydroxyethyl)-thiazole 2-phosphotransferase, EC 2.7.1.50
   ATP + 4-Methyl-5--2-hydroxyethyl-thiazole ⇌ ADP + H+ + 4-Methyl-5--2-phosphoethyl-thiazole  (cytosol_0)
   Genes: fig|6666666.1000593.peg.4243

8. 1-Deoxy-D-xylulose-5-phosphate pyruvate-lyase (carboxylating), EC 2.2.1.7
   Pyruvate + H+ + Glyceraldehyde3-phosphate → CO2 + 1-deoxy-D-xylulose5-phosphate  (cytosol_0)
   Genes: fig|6666666.1000593.peg.2204

Genes: fig|6666666.1000593.peg.712, fig|6666666.1000593.peg.4242, fig|6666666.1000593.peg.2432, fig|6666666.1000593.peg.2502, fig|6666666.1000593.peg.578, fig|6666666.1000593.peg.2204, fig|6666666.1000593.peg.4243, fig|6666666.1000593.peg.2201, fig|6666666.1000593.peg.3254